Pseudomonas putida KT2440 SEED model (ModelSEED/ProjectNotebooks): Benzoate degradation
Organism: Pseudomonas putida KT2440
3 reactions and 3 genes.

1. rxn03898, EC 1.14.12.10
   NADPH + O2 + H+ + Benzoate → NADP + cis-1,2-dihydroxybenzoate  (cytosol)
   Genes: peg.3135 and peg.3136

2. cis-1,2-dihydroxycyclohexa-3,5-diene-1-carboxylate:NAD+, EC 1.3.1.25
   NAD + cis-1,2-dihydroxybenzoate → NADH + CO2 + Catechol  (cytosol)
   Genes: peg.3138

3. benzoate 1,2-dioxygenase, EC 1.14.12.10
   NADH + O2 + H+ + Benzoate → NAD + cis-1,2-dihydroxybenzoate  (cytosol)
   Genes: peg.3135 and peg.3136

Genes: peg.3135, peg.3136, peg.3138